Purine metabolism in Rickettsia akari str. Hartford
Subsystem of KBase model GCF_000018205.1, a genome-scale metabolic model of Rickettsia akari str. Hartford. It holds 26 reactions and 6 genes.
The model file names no subsystems; reactions are grouped by the subsystem or pathway that their identifiers have in BiGG, VMH, KEGG or MetaCyc, so a group may be only a fragment of its pathway.

1. ATP:AMP phosphotransferase (rxn00097_c0), EC 2.7.4.3
   ATP + AMP + H+ <=> 2 ADP  (cytosol)
   Genes: A1C_RS04470

2. rxn04457 (rxn04457_c0)
   5-Hydroxy-2-oxo-4-ureido-2,5-dihydro-1H-imidazole-5-carboxylate => CO2 + (R)-Allantoin  (cytosol)

3. ATP:GDP phosphotransferase (rxn00237_c0), EC 2.7.4.6
   ATP + GDP <=> ADP + GTP  (cytosol)
   Genes: A1C_RS00410

4. ATP:(d)GMP phosphotransferase (rxn01509_c0), EC 2.7.4.12, 2.7.4.8
   ATP + H+ + dGMP <=> ADP + dGDP  (cytosol)
   Genes: A1C_RS05335

5. ATP:dGDP phosphotransferase (rxn01353_c0), EC 2.7.4.6
   ATP + dGDP <=> ADP + dGTP  (cytosol)
   Genes: A1C_RS00410

6. 1-(5-Phosphoribosyl)-5-amino-4-carboxyimidazole:L-aspartate ligase (ADP-forming) (rxn03147_c0), EC 6.3.2.6
   ATP + L-Aspartate + 5'-Phosphoribosyl-4-carboxy-5-aminoimidazole => ADP + Phosphate + H+ + SAICAR  (cytosol)
   Genes: A1C_RS01465

7. 1-(5'-Phosphoribosyl)-5-amino-4-(N-succinocarboxamide)-imidazole AMP-lyase (rxn03136_c0), EC 4.3.2.2
   SAICAR => H+ + Fumarate + AICAR  (cytosol)

8. 10-Formyltetrahydrofolate:5'-phosphoribosyl-5-amino-4-imidazolecarboxamide formyltransferase (rxn03137_c0), EC 2.1.2.3
   10-Formyltetrahydrofolate + AICAR => Tetrahydrofolate + FAICAR  (cytosol)

9. IMP 1,2-hydrolase (decyclizing) (rxn00832_c0), EC 2.1.2.3, 3.5.4.10
   FAICAR => H2O + IMP  (cytosol)

10. AMP aminohydrolase (rxn00130_c0), EC 3.5.4.17, 3.5.4.6
   NH3 + IMP => H2O + AMP + H+  (cytosol)

11. ATP:IDP phosphotransferase (rxn00515_c0), EC 2.7.4.6
   ATP + IDP <=> ADP + ITP  (cytosol)
   Genes: A1C_RS00410

12. 2'-Deoxyadenosine 5'-diphosphate:oxidized-thioredoxin 2'-oxidoreductase (rxn05231_c0), EC 1.17.4.1
   ADP + trdrd => H2O + dADP + trdox  (cytosol)
   Genes: A1C_RS03140 or A1C_RS03135

13. ATP:dAMP phosphotransferase (rxn01127_c0), EC 2.7.4.11, 2.7.4.3
   ATP + H+ + dAMP <=> ADP + dADP  (cytosol)
   Genes: A1C_RS04470

14. ATP:dADP phosphotransferase (rxn00839_c0), EC 2.7.4.6
   ATP + dADP <=> ADP + dATP  (cytosol)
   Genes: A1C_RS00410

15. 2'-Deoxyguanosine 5'-diphosphate:oxidized-thioredoxin 2'-oxidoreductase (rxn05233_c0), EC 1.17.4.1
   GDP + trdrd => H2O + dGDP + trdox  (cytosol)
   Genes: A1C_RS03140 or A1C_RS03135

16. (S)-ureidoglycolate amidohydrolase (decarboxylating) (rxn00327_c0), EC 3.5.1.116, 3.5.3.19
   CO2 + 2 NH3 + Glyoxalate => H2O + 2 H+ + Ureidoglycolate  (cytosol)

17. xanthine:NAD+ oxidoreductase (rxn01522_c0), EC 1.1.1.204, 1.17.1.4
   NADH + H+ + Urate => H2O + NAD + XAN  (cytosol)

18. XMP:pyrophosphate phosphoribosyltransferase (rxn01544_c0), EC 2.4.2.22, 2.4.2.8
   PRPP + XAN => PPi + H+ + XMP  (cytosol)

19. Xanthosine-5'-phosphate:ammonia ligase (AMP-forming) (rxn00916_c0), EC 6.3.4.1, 6.3.5.2
   ATP + NH3 + XMP => PPi + AMP + 3 H+ + GMP  (cytosol)

20. ATP:GMP phosphotransferase (rxn00239_c0), EC 2.7.4.8
   ATP + H+ + GMP <=> ADP + GDP  (cytosol)
   Genes: A1C_RS05335

21. AMP phosphoribohydrolase (rxn00131_c0), EC 3.2.2.4
   ribose-5-phosphate + Adenine => H2O + AMP  (cytosol)

22. Ribose-5-phosphate:ammonia ligase (ADP-forming) (rxn00774_c0), EC 6.3.4.7
   ATP + NH3 + ribose-5-phosphate => ADP + Phosphate + H+ + 5-Phosphoribosylamine  (cytosol)

23. 5-Phospho-D-ribosylamine:glycine ligase (ADP-forming) (rxn02895_c0), EC 6.3.4.13
   ATP + Glycine + 5-Phosphoribosylamine => ADP + Phosphate + H+ + GAR  (cytosol)

24. 10-Formyltetrahydrofolate:5'-phosphoribosylglycinamide formyltransferase (rxn03004_c0), EC 2.1.2.2
   10-Formyltetrahydrofolate + GAR => H+ + Tetrahydrofolate + N-Formyl-GAR  (cytosol)

25. 5'-Phosphoribosylformylglycinamide:L-glutamine amido-ligase (ADP-forming) (rxn03084_c0), EC 6.3.5.3
   H2O + ATP + L-Glutamine + N-Formyl-GAR => ADP + Phosphate + L-Glutamate + H+ + 5'-Phosphoribosylformylglycinamidine  (cytosol)

26. 2-(Formamido)-N1-(5-phosphoribosyl)acetamidine cyclo-ligase (ADP-forming) (rxn02937_c0), EC 6.3.3.1
   ATP + 5'-Phosphoribosylformylglycinamidine => ADP + Phosphate + H+ + AIR  (cytosol)